Streptomycin biosynthesis in Fusobacterium polymorphum
Subsystem of 76857.9 (emmamglass/PATHGENN), a genome-scale metabolic model of Fusobacterium polymorphum. It holds 4 reactions and 9 genes.
The model file names no subsystems; reactions are grouped by the subsystem or pathway that their identifiers have in BiGG, VMH, KEGG or MetaCyc, so a group may be only a fragment of its pathway.
Identifiers like fnu:FN1299 are KEGG genes, often of other species, which seem to stand in for this genome's matching genes.

reaction | equation | compartment | EC | gene rule | PMID
Dtdp-Glucose 4,6-Dehydratase | dTDPglucose → dTDP-4-oxo-6-deoxy-D-glucose + H2O | cytosol | 4.2.1.46 | fnu:FN1299 or fnu:FN1667 or fnc:HMPREF0946_01277 | -
dTDP-4-dehydro-6-deoxy-D-glucose 3,5-epimerase | dTDP-4-oxo-6-deoxy-D-glucose ⇌ dTDP-4-oxo-L-rhamnose | cytosol | 5.1.3.13 | fhw:RN87_01010 | -
Dtdp-4-Dehydrorhamnose Reductase | NADPH + dTDP-4-oxo-L-rhamnose + H+ ⇌ NADP + dTDP-rhamnose | cytosol | 1.1.1.133 | fhw:RN87_01005 | -
Hexokinase | ATP + D-Glucose ⇌ ADP + H+ + D-glucose-6-phosphate | cytosol | 2.7.1.1, 2.7.1.2 | bpw:WESB_1395 or fus:HMPREF0409_00426 or myl:C3E77_01360 or css:Cst_c02940 | -

Genes: fhw:RN87_01005, fnu:FN1299, fnu:FN1667, fnc:HMPREF0946_01277, fhw:RN87_01010, bpw:WESB_1395, fus:HMPREF0409_00426, myl:C3E77_01360, css:Cst_c02940